SRR9222445.asm1 (Gibbons-Lab/2021_microbiome_course_data): Sterol Biosynthesis
Organism: an organism or community that the file does not name
4 reactions and 1 gene.
The model file names no subsystems; reactions are grouped by the subsystem or pathway that their identifiers have in BiGG, VMH, KEGG or MetaCyc, so a group may be only a fragment of its pathway.

1. Hydroxymethylglutaryl CoA reductase, EC 1.1.1.34
   CoA + R Mevalonate + 2 NADP+ ⇌ 2 H+ + Hydroxymethylglutaryl CoA + 2 NADPH  (cytosol)

2. Mevalonate kinase  atp, EC 2.7.1.36
   ATP + R Mevalonate → R 5 Phosphomevalonate + ADP + H+  (cytosol)
   Genes: k141_1062_29

3. Phosphomevalonate kinase, EC 2.7.4.2
   R 5 Phosphomevalonate + ATP → R 5 Diphosphomevalonate + ADP  (cytosol)

4. Diphosphomevalonate decarboxylase, EC 4.1.1.33
   R 5 Diphosphomevalonate + ATP → ADP + CO2 + Isopentenyl diphosphate + Phosphate  (cytosol)